One subsystem of AGORA2 Streptococcus mutans SF1, a genome-scale metabolic model of Streptococcus mutans SF1, version 2.01: 15 reactions and 17 genes.

1. 5aizc decarboxylase, EC 4.1.1.21
   5-amino-1-(5-phospho-D-ribosyl)imidazole-4-carboxylate + H+ => 5-amino-1-(5-phospho-D-ribosyl)imidazole + CO2  (cytosol)
   Genes: (SMU80_RS02390 and SMU80_RS02385) or SMU80_RS02385 or SMU80_RS02390
   MetaNetX MNXR81638

2. 5-Hydroxyisourate amidohydrolase
   5-Hydroxyisourate + H2O <=> 5-Hydroxy-2-oxo-4-ureido-2,5-dihydro-1H-imidazole-5-carboxylate + H+  (cytosol)
   Genes: WP_002269340.1 or SMU80_RS09765

3. Adenosine Deaminase, EC 3.5.4.4
   Adenosine + H2O + H+ => Inosine + Ammonium  (cytosol)
   Genes: SMU80_RS03995 or WP_002267283.1
   Rhea 24411; KEGG R01560; MetaNetX MNXR95432

4. Purine-Nucleoside Phosphorylase (Inosine), EC 2.4.2.1, 2.4.2.15
   Inosine + phosphate <=> Hypoxanthine + alpha-D-Ribose 1-phosphate  (cytosol)
   Genes: (SMU80_RS08615 or SMU80_RS08625) or (WP_002265569.1 or deoD [WP_002263215.1] or WP_002264227.1)
   Rhea 27649; KEGG R01863; MetaNetX MNXR103347

5. Purine-Nucleoside Phosphorylase (Deoxyinosine), EC 2.4.2.1, 2.4.2.4
   Deoxyinosine + phosphate <=> 2-Deoxy-D-ribose 1-phosphate + Hypoxanthine  (cytosol)
   Genes: (SMU80_RS08625 or SMU80_RS08615) or (WP_002265569.1 or deoD [WP_002263215.1] or WP_002264227.1)
   Rhea 27753; KEGG R02748; MetaNetX MNXR103348

6. Purine-Nucleoside Phosphorylase (Deoxyadenosine), EC 2.4.2.1
   2-deoxyadenosine + phosphate <=> 2-Deoxy-D-ribose 1-phosphate + Adenine  (cytosol)
   Genes: (SMU80_RS08615 or SMU80_RS08625) or (deoD [WP_002263215.1] or WP_002265569.1 or WP_002264227.1)
   Rhea 27745; KEGG R02557; MetaNetX MNXR103344

7. Purine-Nucleoside Phosphorylase (Deoxyguanosine), EC 2.4.2.1, 2.4.2.4
   Deoxyguanosine + phosphate <=> 2-Deoxy-D-ribose 1-phosphate + Guanine  (cytosol)
   Genes: (SMU80_RS08625 or SMU80_RS08615) or (WP_002264227.1 or WP_002265569.1 or deoD [WP_002263215.1])
   Rhea 27741; KEGG R01969; MetaNetX MNXR103346

8. Guanine Deaminase, EC 3.5.4.3
   Guanine + H2O + H+ => Ammonium + Xanthine  (cytosol)
   Genes: SMU80_RS03995 or WP_002267283.1
   Rhea 14668; KEGG R01676; MetaNetX MNXR100464

9. Xanthine hydrolysis
   H2O + Xanthine <=> 5-Ureido-4-imidazole carboxylate + H+  (cytosol)
   Genes: SMU80_RS09745

10. Xanthine phosphoribosyltransferase, reversible, EC 2.4.2.22, 2.4.2.8
   Diphosphate + Xanthosine 5-phosphate <=> 5-Phospho-alpha-D-ribose 1-diphosphate + Xanthine  (cytosol)
   Genes: SMU80_RS02180 or hpt [WP_002262637.1]
   MetaNetX MNXR70076

11. Purine-Nucleoside Phosphorylase (Guanosine), EC 2.4.2.1, 2.4.2.15
   Guanosine + phosphate <=> Guanine + alpha-D-Ribose 1-phosphate  (cytosol)
   Genes: (SMU80_RS08615 or SMU80_RS08625) or (WP_002264227.1 or deoD [WP_002263215.1] or WP_002265569.1)
   Rhea 13236; KEGG R02147; MetaNetX MNXR103345

12. Purine nucleoside:orthophosphate ribosyltransferase
   Nebularine + phosphate <=> Purine + alpha-D-Ribose 1-phosphate  (cytosol)
   Genes: WP_002265569.1 or deoD [WP_002263215.1] or WP_002264227.1

13. Urate-3-ribonucleoside:orthophosphate D-ribosyltransferase
   phosphate + Urate-3-ribonucleoside <=> alpha-D-Ribose 1-phosphate + Urate  (cytosol)
   Genes: WP_002269274.1 or SMU80_RS01095

14. N-Formiminoglycine hydroxylase
   N-Formimidoylglycine <=> 4-Imidazolone + H2O + H+  (cytosol)
   Genes: SMU80_RS09745

15. 5-Nucleotidase (IMP), EC 3.1.3.5, 3.1.3.99
   H2O + IMP => Inosine + phosphate  (cytosol)
   Genes: SMU80_RS09770
   Rhea 27721; KEGG R01126; MetaNetX MNXR102030

Subsystem: Purine catabolism